One subsystem of AGORA2 Streptococcus sp HPH0090, a genome-scale metabolic model of Streptococcus sp HPH0090, version 2.01: 19 reactions and 14 genes.

1. Methyltransferase, EC 2.1.1.-
   5 Methyltetrahydropteroyltri L glutamate + S-Adenosyl-L-homocysteine + H+ ⇌ S-Adenosyl-L-methionine + Tetrahydropteroyltri L glutamate  (cytosol)
   Genes: HMPREF1481_RS02545

2. S-adenosylhomocysteine nucleosidase reversible, EC 3.2.2.9
   S-Adenosyl-L-homocysteine + H2O ⇌ Adenine + S-Ribosyl-L-homocysteine  (cytosol)
   Genes: HMPREF1481_RS04170 and HMPREF1481_RS04170

3. S-ribosylhomocysteine cleavage enzyme, EC 4.4.1.21
   S-Ribosyl-L-homocysteine → 4,5-dihydroxy-2,3-pentanedione + L-homocysteine  (cytosol)
   Genes: HMPREF1481_RS06670

4. O-Acetyl-L-homoserine acetate-lyase, EC 2.5.1.49
   O-Acetyl-L-homoserine + Reduced thioredoxin + thiosulfate(2-) ⇌ Acetate + H+ + L-homocysteine + Sulfite + Oxidized thioredoxin  (cytosol)
   Genes: HMPREF1481_RS04390

5. cysteine synthase (Thiosulfate), EC 2.5.1.47
   O-Acetyl-L-serine + Reduced thioredoxin + thiosulfate(2-) ⇌ Acetate + L-cysteine + H+ + Sulfite + Oxidized thioredoxin  (cytosol)
   Genes: HMPREF1481_RS10005

6. Cysteine Desulfhydrase, EC 4.4.1.1
   L-cysteine + H2O → Hydrogen sulfide + Ammonium + Pyruvate  (cytosol)
   Genes: HMPREF1481_RS06095

7. O-acetylhomoserine (thiol)-lyase, EC 2.5.1.49
   O-Acetyl-L-homoserine + Hydrogen sulfide → Acetate + H+ + L-homocysteine  (cytosol)
   Genes: HMPREF1481_RS04390

8. 5 methyltetrahydropteroyltriglutamate homocysteine S methyltransferase, EC 2.1.1.14
   5 Methyltetrahydropteroyltri L glutamate + L-homocysteine → L-methionine + Tetrahydropteroyltri L glutamate  (cytosol)
   Genes: HMPREF1481_RS02545

9. Methionine Adenosyltransferase, EC 2.5.1.6
   ATP + H2O + L-methionine → S-Adenosyl-L-methionine + phosphate + Diphosphate  (cytosol)
   Genes: HMPREF1481_RS02730

10. L-methionine-S-oxide reductase, reversible, EC 1.8.4.13, 1.8.4.14
   L-Methionine Sulfoxide + Reduced thioredoxin ⇌ H2O + L-methionine + Oxidized thioredoxin  (cytosol)
   Genes: HMPREF1481_RS06130 or HMPREF1481_RS02480

11. cysteine synthase, EC 2.5.1.47
   O-Acetyl-L-serine + Hydrogen sulfide → Acetate + L-cysteine + H+  (cytosol)
   Genes: HMPREF1481_RS10005

12. O-Acetyl-L-homoserine succinate-lyase (adding cysteine), EC 2.5.1.48
   O-Acetyl-L-homoserine + L-cysteine → Acetate + L-cystathionine + H+  (cytosol)
   Genes: HMPREF1481_RS05865

13. cystathionine b-lyase, EC 4.4.1.8
   L-cystathionine + H2O → L-homocysteine + Ammonium + Pyruvate  (cytosol)
   Genes: HMPREF1481_RS06095

14. O-succinylhomoserine lyase reversible, EC 4.2.99.9
   L-cysteine + O-Succinyl-L-homoserine ⇌ L-cystathionine + H+ + Succinate  (cytosol)
   Genes: HMPREF1481_RS05865

15. O-succinylhomoserine lyase (H2S), irreversible, EC 4.2.99.9
   Hydrogen sulfide + O-Succinyl-L-homoserine → H+ + L-homocysteine + Succinate  (cytosol)
   Genes: HMPREF1481_RS04390

16. homoserine O-succinyltransferase, EC 2.3.1.46
   L-homoserine + Succinyl-CoA → CoA + O-Succinyl-L-homoserine  (cytosol)
   Genes: HMPREF1481_RS06255

17. O-succinylhomoserine lyase (elimination)
   H2O + O-Succinyl-L-homoserine → 2-Oxobutanoate + H+ + Ammonium + Succinate  (cytosol)
   Genes: HMPREF1481_RS05865

18. Serine acetyltransferase (EC 2.3.1.30)
   Acetyl-CoA + L-serine → O-Acetyl-L-serine + CoA  (cytosol)
   Genes: HMPREF1481_RS02560

19. L-Serine Ammonia-Lyase Ec:4.3.1.17
   L-serine → Ammonium + Pyruvate  (cytosol)
   Genes: HMPREF1481_RS09805 and HMPREF1481_RS09800

Subsystem: Methionine and cysteine metabolism